Glutathione metabolism in Rhodotorula toruloides NP11
Subsystem of Rhodosporidium toruloides-GEM_v1.3.0 (SysBioChalmers/MESBcourse), a genome-scale metabolic model of Rhodotorula toruloides NP11. It holds 60 reactions and 26 genes.
The model file names no subsystems; reactions are grouped by the subsystem or pathway that their identifiers have in BiGG, VMH, KEGG or MetaCyc, so a group may be only a fragment of its pathway.

reaction | equation | compartment | EC | gene rule | PMID
r_0661: isocitrate dehydrogenase (NADP+), peroxisomal | 0.0626558 prot_M7WN97 [cytoplasm] + isocitrate [peroxisome] + NADP(+) [peroxisome] => 2-oxoglutarate [peroxisome] + CO2 [peroxisome] + NADPH [peroxisome] | several | 1.1.1.42 | RHTO_04315 | -
r_0817: ornithine decarboxylase | 0.205184 prot_M7XLS3 + H+ + ornithine => CO2 + putrescine | cytoplasm | 4.1.1.17 | RHTO_05034 | -
r_1001: spermidine synthase | 1.05581 prot_M7XGU7 + putrescine + S-adenosylmethioninamine => 5'-S-methyl-5'-thioadenosine + H+ + spermidine | cytoplasm | 2.5.1.16 | RHTO_04540 | -
r_1002: spermine synthase | 0.748967 prot_M7XGU7 + S-adenosylmethioninamine + spermidine => 5'-S-methyl-5'-thioadenosine + H+ + spermine | cytoplasm | 2.5.1.22 | RHTO_04540 | -
r_0974_EXP_1: ribonucleotide reductase | 0.99761 prot_M7WW56 + ADP + TRX1 => dADP + H2O + TRX1 disulphide | cytoplasm | 1.17.4.1 | RHTO_01070 | -
r_0974_EXP_2: ribonucleotide reductase | 1.19731 prot_M7WNE2 + ADP + TRX1 => dADP + H2O + TRX1 disulphide | cytoplasm | 1.17.4.1 | RHTO_04356 | -
r_0974_EXP_3: ribonucleotide reductase | 2.12313 prot_M7WDC1 + ADP + TRX1 => dADP + H2O + TRX1 disulphide | cytoplasm | 1.17.4.1 | RHTO_06445 | -
r_0975_EXP_1: ribonucleotide reductase | 0.99761 prot_M7WW56 [cytoplasm] + ADP [nucleus] + TRX1 [nucleus] => dADP [nucleus] + H2O [nucleus] + TRX1 disulphide [nucleus] | several | 1.17.4.1 | RHTO_01070 | -
r_0975_EXP_2: ribonucleotide reductase | 1.19731 prot_M7WNE2 [cytoplasm] + ADP [nucleus] + TRX1 [nucleus] => dADP [nucleus] + H2O [nucleus] + TRX1 disulphide [nucleus] | several | 1.17.4.1 | RHTO_04356 | -
r_0975_EXP_3: ribonucleotide reductase | 2.12313 prot_M7WDC1 [cytoplasm] + ADP [nucleus] + TRX1 [nucleus] => dADP [nucleus] + H2O [nucleus] + TRX1 disulphide [nucleus] | several | 1.17.4.1 | RHTO_06445 | -
r_0976_EXP_1: ribonucleotide reductase | 0.99761 prot_M7WW56 + CDP + TRX1 => dCDP + H2O + TRX1 disulphide | cytoplasm | 1.17.4.1 | RHTO_01070 | -
r_0976_EXP_2: ribonucleotide reductase | 1.19731 prot_M7WNE2 + CDP + TRX1 => dCDP + H2O + TRX1 disulphide | cytoplasm | 1.17.4.1 | RHTO_04356 | -
r_0976_EXP_3: ribonucleotide reductase | 2.12313 prot_M7WDC1 + CDP + TRX1 => dCDP + H2O + TRX1 disulphide | cytoplasm | 1.17.4.1 | RHTO_06445 | -
r_0977_EXP_1: ribonucleotide reductase | 0.99761 prot_M7WW56 [cytoplasm] + CDP [nucleus] + TRX1 [nucleus] => dCDP [nucleus] + H2O [nucleus] + TRX1 disulphide [nucleus] | several | 1.17.4.1 | RHTO_01070 | -
r_0977_EXP_2: ribonucleotide reductase | 1.19731 prot_M7WNE2 [cytoplasm] + CDP [nucleus] + TRX1 [nucleus] => dCDP [nucleus] + H2O [nucleus] + TRX1 disulphide [nucleus] | several | 1.17.4.1 | RHTO_04356 | -
r_0977_EXP_3: ribonucleotide reductase | 2.12313 prot_M7WDC1 [cytoplasm] + CDP [nucleus] + TRX1 [nucleus] => dCDP [nucleus] + H2O [nucleus] + TRX1 disulphide [nucleus] | several | 1.17.4.1 | RHTO_06445 | -
r_0978_EXP_1: ribonucleotide reductase | 0.99761 prot_M7WW56 + GDP + TRX1 => dGDP + H2O + TRX1 disulphide | cytoplasm | 1.17.4.1 | RHTO_01070 | -
r_0978_EXP_2: ribonucleotide reductase | 1.19731 prot_M7WNE2 + GDP + TRX1 => dGDP + H2O + TRX1 disulphide | cytoplasm | 1.17.4.1 | RHTO_04356 | -
r_0978_EXP_3: ribonucleotide reductase | 2.12313 prot_M7WDC1 + GDP + TRX1 => dGDP + H2O + TRX1 disulphide | cytoplasm | 1.17.4.1 | RHTO_06445 | -
r_0979_EXP_1: ribonucleotide reductase | 0.99761 prot_M7WW56 [cytoplasm] + GDP [nucleus] + TRX1 [nucleus] => dGDP [nucleus] + H2O [nucleus] + TRX1 disulphide [nucleus] | several | 1.17.4.1 | RHTO_01070 | -
r_0979_EXP_2: ribonucleotide reductase | 1.19731 prot_M7WNE2 [cytoplasm] + GDP [nucleus] + TRX1 [nucleus] => dGDP [nucleus] + H2O [nucleus] + TRX1 disulphide [nucleus] | several | 1.17.4.1 | RHTO_04356 | -
r_0979_EXP_3: ribonucleotide reductase | 2.12313 prot_M7WDC1 [cytoplasm] + GDP [nucleus] + TRX1 [nucleus] => dGDP [nucleus] + H2O [nucleus] + TRX1 disulphide [nucleus] | several | 1.17.4.1 | RHTO_06445 | -
r_1039_EXP_1: thioredoxin reductase (NADPH) | 0.30317 prot_M7XD79 [cytoplasm] + 0.118719 prot_M7XG92 [cytoplasm] + H+ [mitochondrion] + NADPH [mitochondrion] + TRX1 disulphide [mitochondrion] => NADP(+) [mitochondrion] + TRX1 [mitochondrion] | several | 1.8.1.7, 1.8.1.9 | RHTO_05321 and RHTO_06693 | -
r_2131: isocitrate dehydrogenase | 0.0626558 prot_M7WN97 [cytoplasm] + isocitrate [mitochondrion] + NADP(+) [mitochondrion] => 2-oxoglutarate [mitochondrion] + CO2 [mitochondrion] + NADPH [mitochondrion] | several | 1.1.1.42 | RHTO_04315 | -
r_1039_EXP_2: thioredoxin reductase (NADPH) | 0.0165747 prot_M7X4W9 [cytoplasm] + 0.00439259 prot_M7XG92 [cytoplasm] + H+ [mitochondrion] + NADPH [mitochondrion] + TRX1 disulphide [mitochondrion] => NADP(+) [mitochondrion] + TRX1 [mitochondrion] | several | 1.8.1.7, 1.8.1.9 | RHTO_05321 and RHTO_03104 | -
r_4205_EXP_1: 5-oxo-L-proline amidohydrolase (ATP-hydrolysing) | 201.819 prot_M7XMV4 + ATP + 2 H2O + 5-oxo-L-proline => ADP + H+ + L-glutamate + phosphate | cytoplasm | 3.5.2.9 | RHTO_02952 | -
r_0460: gamma-glutamylcysteine synthetase | 0.00238047 prot_M7X197 + ATP + L-cysteine + L-glutamate => ADP + H+ + L-gamma-glutamyl-L-cysteine + phosphate | cytoplasm | 6.3.2.2 | RHTO_06095 | -
r_0485: glutathione synthetase | 0.294606 prot_M7XGD3 + ATP + L-gamma-glutamyl-L-cysteine + L-glycine => ADP + glutathione + H+ + phosphate | cytoplasm | 6.3.2.3 | RHTO_07794 | -
r_0457: g-glutamyltransferase | 0.0176131 prot_M7XRJ2 + glutathione + L-alanine => L-cysteinylglycine + L-gamma-glutamyl-L-alanine | cytoplasm | 2.3.2.2, 3.4.19.13 | RHTO_07703 | -
r_4214: L-cysteinylglycine dipeptidase | 0.512542 prot_M7WTG7 + H2O + L-cysteinylglycine => L-cysteine + L-glycine | cytoplasm | 3.4.13.- | RHTO_06921 | -
r_4214_REV: L-cysteinylglycine dipeptidase (reversible) | 2.5474 prot_M7WTG7 + L-cysteine + L-glycine => H2O + L-cysteinylglycine | cytoplasm | 3.4.13.- | RHTO_06921 | -
y300063_REV: glutathione gamma-glutamylaminopeptidase (reversible) | 1.4095 prot_M7XTZ9 + L-cysteinylglycine + L-glutamate => glutathione + H2O | cytoplasm | 3.4.19.13 | RHTO_06762 | -
r_0483_EXP_1: glutathione peridoxase | 0.00527023 prot_M7WYV4 + 2 glutathione + hydrogen peroxide => glutathione disulfide + 2 H2O | cytoplasm | 1.11.1.15, 1.11.1.9 | RHTO_00225 | -
r_0481_EXP_1: glutathione oxidoreductase | 0.00549907 prot_M7WGU3 + 0.0165747 prot_M7X4W9 + glutathione disulfide + H+ + NADPH => 2 glutathione + NADP(+) | cytoplasm | 1.8.1.7 | RHTO_04201 and RHTO_03104 | -
r_0483_EXP_2: glutathione peridoxase | 0.00723441 prot_M7WRR3 + 2 glutathione + hydrogen peroxide => glutathione disulfide + 2 H2O | cytoplasm | 1.11.1.15, 1.11.1.9 | RHTO_07569 | -
r_0481_EXP_2: glutathione oxidoreductase | 0.00880278 prot_M7WFU6 + 0.0165747 prot_M7X4W9 + glutathione disulfide + H+ + NADPH => 2 glutathione + NADP(+) | cytoplasm | 1.8.1.7 | RHTO_05219 and RHTO_03104 | -
r_4200: Glutathione S-transferase 1 (EC 2.5.1.18) (GST-I) | 0.0060879 prot_M7WWF5 + glutathione + RX => HX + R-S-glutathione | cytoplasm | 2.5.1.18 | RHTO_00710 | -
r_4200_REV: Glutathione S-transferase 1 (EC 2.5.1.18) (GST-I) (reversible) | 0.00144968 prot_M7WWF5 + HX + R-S-glutathione => glutathione + RX | cytoplasm | 2.5.1.18 | RHTO_00710 | -
y300063: glutathione gamma-glutamylaminopeptidase | 1.4095 prot_M7XTZ9 + glutathione + H2O => L-cysteinylglycine + L-glutamate | cytoplasm | 3.4.19.13 | RHTO_06762 | -
r_0466: glucose 6-phosphate dehydrogenase | 0.00464206 prot_M7WR01 + D-glucose 6-phosphate + NADP(+) => 6-O-phosphono-D-glucono-1,5-lactone + H+ + NADPH | cytoplasm | 1.1.1.49 | RHTO_07853 | -
r_0659: isocitrate dehydrogenase (NADP) | 0.0626558 prot_M7WN97 + isocitrate + NADP(+) => 2-oxoglutarate + CO2 + NADPH | cytoplasm | 1.1.1.42 | RHTO_04315 | -
r_0889: phosphogluconate dehydrogenase | 0.199658 prot_M7X3Z4 + 6-phospho-D-gluconate + NADP(+) => CO2 + D-ribulose 5-phosphate + NADPH | cytoplasm | 1.1.1.44 | RHTO_02788 | -
r_0483_REV_EXP_1: glutathione peridoxase (reversible) | 0.00527023 prot_M7WYV4 + glutathione disulfide + 2 H2O => 2 glutathione + hydrogen peroxide | cytoplasm | 1.11.1.15, 1.11.1.9 | RHTO_00225 | -
r_0483_REV_EXP_2: glutathione peridoxase (reversible) | 0.00723441 prot_M7WRR3 + glutathione disulfide + 2 H2O => 2 glutathione + hydrogen peroxide | cytoplasm | 1.11.1.15, 1.11.1.9 | RHTO_07569 | -
r_4215_REV: Cys-Gly metallodipeptidase DUG1 (EC 3.4.13.-) (Deficient in utilization of glutathione protein 1) (GSH degradosomal complex subunit DUG1) (reversible) | 3.64647 prot_M7WTG7 + L-glycine + S-Substituted L-cysteine => H2O + R-S-Cysteinylglycine | cytoplasm | 3.4.13.- | RHTO_06921 | -
r_4215: Cys-Gly metallodipeptidase DUG1 (EC 3.4.13.-) (Deficient in utilization of glutathione protein 1) (GSH degradosomal complex subunit DUG1) | 0.000445045 prot_M7WTG7 + H2O + R-S-Cysteinylglycine => L-glycine + S-Substituted L-cysteine | cytoplasm | 3.4.13.- | RHTO_06921 | -
r_4205_EXP_2: 5-oxo-L-proline amidohydrolase (ATP-hydrolysing) | 148.516 prot_M7WGZ0 + ATP + 2 H2O + 5-oxo-L-proline => ADP + H+ + L-glutamate + phosphate | cytoplasm | 3.5.2.9 | RHTO_04009 | -
r_4205_EXP_3: 5-oxo-L-proline amidohydrolase (ATP-hydrolysing) | 197.424 prot_M7XHU8 + ATP + 2 H2O + 5-oxo-L-proline => ADP + H+ + L-glutamate + phosphate | cytoplasm | 3.5.2.9 | RHTO_04010 | -
r_4205_EXP_4: 5-oxo-L-proline amidohydrolase (ATP-hydrolysing) | 153.267 prot_M7WMS7 + ATP + 2 H2O + 5-oxo-L-proline => ADP + H+ + L-glutamate + phosphate | cytoplasm | 3.5.2.9 | RHTO_05313 | -
y300058_EXP_1: 5-oxo-L-proline amidohydrolase (ATP-hydrolysing) | 5-oxoproline + 201.819 prot_M7XMV4 + ATP + 2 H2O => ADP + L-glutamate + phosphate | cytoplasm | 3.5.2.9 | RHTO_02952 | -
y300058_EXP_2: 5-oxo-L-proline amidohydrolase (ATP-hydrolysing) | 5-oxoproline + 148.516 prot_M7WGZ0 + ATP + 2 H2O => ADP + L-glutamate + phosphate | cytoplasm | 3.5.2.9 | RHTO_04009 | -
y300058_EXP_3: 5-oxo-L-proline amidohydrolase (ATP-hydrolysing) | 5-oxoproline + 197.424 prot_M7XHU8 + ATP + 2 H2O => ADP + L-glutamate + phosphate | cytoplasm | 3.5.2.9 | RHTO_04010 | -
y300058_EXP_4: 5-oxo-L-proline amidohydrolase (ATP-hydrolysing) | 5-oxoproline + 153.267 prot_M7WMS7 + ATP + 2 H2O => ADP + L-glutamate + phosphate | cytoplasm | 3.5.2.9 | RHTO_05313 | -
r_0482: glutathione oxidoreductase | 0.00549907 prot_M7WGU3 [cytoplasm] + 0.0165747 prot_M7X4W9 [cytoplasm] + glutathione disulfide [mitochondrion] + H+ [mitochondrion] + NADPH [mitochondrion] => 2 glutathione [mitochondrion] + NADP(+) [mitochondrion] | several | 1.8.1.7 | RHTO_04201 and RHTO_03104 | -
r_0484: glutathione peroxidase, mitochondria | 0.214758 prot_M7WGU3 [cytoplasm] + 2 glutathione [mitochondrion] + hydrogen peroxide [mitochondrion] => glutathione disulfide [mitochondrion] + 2 H2O [mitochondrion] | several | - | RHTO_04201 | -
r_0484_REV: glutathione peroxidase, mitochondria (reversible) | 0.0624198 prot_M7WGU3 [cytoplasm] + glutathione disulfide [mitochondrion] + 2 H2O [mitochondrion] => 2 glutathione [mitochondrion] + hydrogen peroxide [mitochondrion] | several | - | RHTO_04201 | -
r_4199: Glutathione S-transferase 1 (EC 2.5.1.18) (GST-I) | 0.00320854 prot_M7WZE5 [cytoplasm] + RX [endoplasmic reticulum] + glutathione [endoplasmic reticulum] => HX [endoplasmic reticulum] + R-S-glutathione [endoplasmic reticulum] | several | 2.5.1.18 | RHTO_00450 | -
r_4199_REV: Glutathione S-transferase 1 (EC 2.5.1.18) (GST-I) (reversible) | 0.000764034 prot_M7WZE5 [cytoplasm] + HX [endoplasmic reticulum] + R-S-glutathione [endoplasmic reticulum] => RX [endoplasmic reticulum] + glutathione [endoplasmic reticulum] | several | 2.5.1.18 | RHTO_00450 | -
r_4207: Glutathione S-transferase omega-like 2 (EC 2.5.1.18) (Extracellular mutant protein 4) (Glutathione-dependent dehydroascorbate reductase) (EC 1.8.5.1) | 0.0060879 prot_M7WWF5 [cytoplasm] + RX [peroxisome] + glutathione [peroxisome] => HX [peroxisome] + R-S-glutathione [peroxisome] | several | 2.5.1.18 | RHTO_00710 | -
r_4207_REV: Glutathione S-transferase omega-like 2 (EC 2.5.1.18) (Extracellular mutant protein 4) (Glutathione-dependent dehydroascorbate reductase) (EC 1.8.5.1) (reversible) | 0.00144968 prot_M7WWF5 [cytoplasm] + HX [peroxisome] + R-S-glutathione [peroxisome] => RX [peroxisome] + glutathione [peroxisome] | several | 2.5.1.18 | RHTO_00710 | -